Galactose metabolism in Lactobacillus ruminis (strain ATCC 27782 / RF3)
Subsystem of Path2Models BMID000000142000, a genome-scale metabolic model of Lactobacillus ruminis (strain ATCC 27782 / RF3). It holds 17 reactions and 14 genes.
The model assigns no subsystems; reactions are grouped by the KEGG pathway of their KEGG reaction, so a group may be only a fragment of its pathway. Arrows are two-way because the pipeline did not curate directions.

reaction | equation | compartment | EC | gene rule | PMID
MNXR34277_i: alpha-D-Glucose 1-phosphate 1,6-phosphomutase | alpha-D-glucose 6-phosphate(2-) ⇌ alpha-D-glucose 1-phosphate(2-) | intracellular | 5.4.2.10, 5.4.2.2, 5.4.2.5, 5.4.2.6, 5.4.2.8 | LRC_RS03350 [LRC_06250] or MetaCyc_GJVX_658_MONOMER | -
MNXR37123_i: UTP:alpha-D-glucose-1-phosphate uridylyltransferase | H(+) + diphosphate(3-) + UDP-D-glucose(2-) ⇌ H(+) + UTP (3-) + alpha-D-glucose 1-phosphate(2-) | intracellular | 2.7.7.9 | galU [LRC_06790] or MetaCyc_GJVX_713_MONOMER | -
MNXR56013_i: UDP-glucose:alpha-D-galactose-1-phosphate uridylyltransferase | alpha-D-galactose 1-phosphate(2-) + UDP-D-glucose(2-) ⇌ alpha-D-glucose 1-phosphate(2-) + UDP-alpha-D-galactose | intracellular | 2.7.7.12 | galT [LRC_07530] or MetaCyc_GJVX_804_MONOMER | -
MNXR55540_i: UTP:alpha-D-galactose-1-phosphate uridylyltransferase | H(+) + diphosphate(3-) + UDP-alpha-D-galactose ⇌ H(+) + UTP (3-) + alpha-D-galactose 1-phosphate(2-) | intracellular | 2.7.7.10 | galT [LRC_07530] or MetaCyc_GJVX_804_MONOMER | -
MNXR32659_i: ATP:D-galactose 1-phosphotransferase | H(+) + alpha-D-galactose 1-phosphate(2-) + ADP ⇌ ATP + D-galactopyranose | intracellular | 2.7.1.6 | LRC_RS04120 [LRC_07520] | -
MNXR59464_i: UTP:D-Tagatose 6-phosphate 1-phosphotransferase | 2 H(+) + D-tagatose 1,6-bisphosphate + UDP ⇌ UTP (3-) + D-tagatofuranose 6-phosphate(2-) | intracellular | 2.7.1.11 | pfkA [LRC_08160] | -
MNXR4173_i: ATP:D-tagatose-6-phosphate 1-phosphotransferase | H(+) + D-tagatose 1,6-bisphosphate + ADP ⇌ ATP + D-tagatofuranose 6-phosphate(2-) | intracellular | 2.7.1.11, 2.7.1.144, 2.7.1.145, 2.7.1.56 | pfkA [LRC_08160] | -
MNXR59463_i: CTP:D-Tagatose 6-phosphate 1-phosphotransferase | 2 H(+) + D-tagatose 1,6-bisphosphate + CDP ⇌ CTP(3-) + D-tagatofuranose 6-phosphate(2-) | intracellular | 2.7.1.11 | pfkA [LRC_08160] | -
MNXR59465_i: ITP:D-Tagatose 6-phosphate 1-phosphotransferase | 2 H(+) + D-tagatose 1,6-bisphosphate + IDP ⇌ ITP(3-) + D-tagatofuranose 6-phosphate(2-) | intracellular | 2.7.1.11 | pfkA [LRC_08160] | -
MNXR55999_i: UDP-D-galactopyranose furanomutase | UDP-alpha-D-galactose ⇌ UDP-alpha-D-galactofuranose | intracellular | 5.4.99.9 | MetaCyc_GJVX_141_MONOMER | -
MNXR55998_i: UDP-glucose 4-epimerase | UDP-D-glucose(2-) ⇌ UDP-alpha-D-galactose | intracellular | 5.1.3.2 | MetaCyc_GJVX_114_MONOMER | -
MNXR14890_i: ATP:alpha-D-glucose 6-phosphotransferase | H(+) + alpha-D-glucose 6-phosphate(2-) + ADP ⇌ ATP + alpha-D-glucose | intracellular | 2.7.1.1, 2.7.1.2 | LRC_RS06445 [LRC_12350] | -
MNXR14892_i: alpha-D-Glucose 6-phosphate phosphohydrolase | H2O + alpha-D-glucose 6-phosphate(2-) ⇌ phosphate + alpha-D-glucose | intracellular | 3.1.3.9 | LRC_RS06445 [LRC_12350] | -
MNXR59507_i: Stachyose fructohydrolase | stachyose + H2O ⇌ beta-D-fructofuranose + manninotriose | intracellular | 3.2.1.26 | LRC_RS09645 [LRC_18790] | -
MNXR55928_i: sucrose glucohydrolase | sucrose + H2O ⇌ beta-D-fructofuranose + D-glucopyranose | intracellular | 3.2.1.10, 3.2.1.20, 3.2.1.26, 3.2.1.48 | LRC_RS09630 [LRC_18760] | -
MNXR55876_i: Raffinose fructohydrolase | H2O + raffinose ⇌ melibiose + beta-D-fructofuranose | intracellular | 3.2.1.26 | LRC_RS09645 [LRC_18790] | -
MNXR59797_i: N-acetyl-D-galactosamine 6-phosphate amidohydrolase | H2O + N-acetyl-D-galactosamine 6-phosphate ⇌ acetate + D-galactosamine 6-phosphate | intracellular | 3.5.1.25 | MetaCyc_GJVX_402_MONOMER | -